bin79.mdl (vicru93/Community-scale-metabolic-modelling-in-AD): Murein Recycling
Organism: an organism or community that the file does not name
4 reactions and 2 genes.
The model file names no subsystems; reactions are grouped by the subsystem or pathway that their identifiers have in BiGG, VMH, KEGG or MetaCyc, so a group may be only a fragment of its pathway.

1. N-Acetyl-D-glucosamine(anhydrous)N-Acetylmuramyl-tripeptide amidase (rxn08073_c0)
   H2O + N-Acetyl-D-glucosamine(anhydrous)N-Acetylmuramyl-tripeptide ⇌ L-alanine-D-glutamate-meso-2,6-diaminoheptanedioate + N-Acetyl-D-glucosamine(anhydrous)N-Acetylmuramic acid  (cytosol)
   Genes: bin79.fa_assembly.RAST.CDS.990 and bin79.fa_assembly.RAST.CDS.990_mRNA

2. anhydrous-N-Acetylmuramyl-tripeptide amidase (rxn08123_c0)
   H2O + 1,6-anhydrous-N-Acetylmuramyl-tripeptide ⇌ L-alanine-D-glutamate-meso-2,6-diaminoheptanedioate + 1,6-anhydrous-N-Acetylmuramate  (cytosol)
   Genes: bin79.fa_assembly.RAST.CDS.990 and bin79.fa_assembly.RAST.CDS.990_mRNA

3. anhydrous-N-Acetylmuramyl-tetrapeptide amidase (rxn08124_c0)
   H2O + 1,6-anhydrous-N-Acetylmuramyl-tetrapeptide ⇌ L-alanine-D-glutamate-meso-2,6-diaminoheptanedioate-D-alanine + 1,6-anhydrous-N-Acetylmuramate  (cytosol)
   Genes: bin79.fa_assembly.RAST.CDS.990 and bin79.fa_assembly.RAST.CDS.990_mRNA

4. N-Acetyl-D-glucosamine(anhydrous)N-Acetylmuramyl-tetrapeptide amidase (rxn08076_c0)
   H2O + N-Acetyl-D-glucosamine(anhydrous)N-Acetylmuramyl-tetrapeptide ⇌ L-alanine-D-glutamate-meso-2,6-diaminoheptanedioate-D-alanine + N-Acetyl-D-glucosamine(anhydrous)N-Acetylmuramic acid  (cytosol)
   Genes: bin79.fa_assembly.RAST.CDS.990 and bin79.fa_assembly.RAST.CDS.990_mRNA